SsalmonicidaATCC50377 (maureencarey/paradigm): Methylglyoxal Metabolism
Organism: an organism or community that the file does not name
3 reactions and 5 genes.
The model file names no subsystems; reactions are grouped by the subsystem or pathway that their identifiers have in BiGG, VMH, KEGG or MetaCyc, so a group may be only a fragment of its pathway.

1. L-Lactaldehyde:NADP+ 1-oxidoreductase (LALDO3), EC 1.2.1.49, 1.1.1.283
   H+ + Methylglyoxal + NADPH -> L-Lactaldehyde + NADP+  (cytoplasm)
   Genes: SS50377_13549-t26_1-p1

2. Hydroxyacylglutathione hydrolase (GLYOX), EC 3.1.2.6
   H2O + (R)-S-Lactoylglutathione -> Reduced glutathione + H+ + D-Lactate  (cytoplasm)
   Genes: SS50377_18453-t26_1-p1 or SS50377_18786-t26_1-p1

3. Aldose reductase (methylglyoxal) (ALR2), EC 1.1.1.-
   H+ + Methylglyoxal + NADPH -> Acetol cytosol + NADP+  (cytoplasm)
   Genes: SS50377_13549-t26_1-p1 or SS50377_14332-t26_1-p1 or SS50377_16291-t26_1-p1

Genes: SS50377_13549-t26_1-p1, SS50377_18453-t26_1-p1, SS50377_18786-t26_1-p1, SS50377_14332-t26_1-p1, SS50377_16291-t26_1-p1